Organism: Bos taurus
Category: Metabolite Pathway / Metabolic
Propagated by homology from SMP0018834

Reactions among these elements:
1. Dihydroxyacetone phosphate + NADH => Glycerol 3-phosphate + NAD; catalyst: Glycerol-3-phosphate dehydrogenase [NAD(+)], cytoplasmic (GPD1)
2. Stearoyl-CoA + Glycerol 3-phosphate => Coenzyme A + LysoPA(18:0/0:0); catalyst: Glycerol-3-phosphate acyltransferase (GNPAT), glycerol-3-phosphate acyltransferase
3. LysoPA(18:0/0:0) + Clupanodonoyl-CoA => Coenzyme A + PA(18:0/22:5(7Z,10Z,13Z,16Z,19Z)); catalyst: 1-Acyl-sn-glycerol-3-phosphate acyltransferase (AGPAT1)
4. PA(18:0/22:5(7Z,10Z,13Z,16Z,19Z)) + Water => DG(18:0/22:5(7Z,10Z,13Z,16Z,19Z)/0:0) + Phosphate; catalyst: Phosphatidate phosphatase
5. DG(18:0/22:5(7Z,10Z,13Z,16Z,19Z)/0:0) + Stearidonoyl-CoA => TG(18:0/22:5(7Z,10Z,13Z,16Z,19Z)/18:4(6Z,9Z,12Z,15Z)) + Coenzyme A; catalyst: Diacylglycerol O-acyltransferase

Proteins:
Glycerol-3-phosphate dehydrogenase [NAD(+)], cytoplasmic (GPD1, Q5EA88)

Metabolites:
Clupanodonoyl-CoA; Coenzyme A; DG(18:0/22:5(7Z,10Z,13Z,16Z,19Z)/0:0); Dihydroxyacetone phosphate; Glycerol 3-phosphate; Hydrogen Ion; LysoPA(18:0/0:0); NAD; NADH; PA(18:0/22:5(7Z,10Z,13Z,16Z,19Z)); Phosphate; Stearidonoyl-CoA; Stearoyl-CoA; TG(18:0/22:5(7Z,10Z,13Z,16Z,19Z)/18:4(6Z,9Z,12Z,15Z)); Water

Description:
A triglyceride (TG, triacylglycerol, TAG, or triacylglyceride) is an ester derived from glycerol and three fatty acids. Triglycerides are the main constituents of body fat in humans and other animals, as well as vegetable fat. They are also present in the blood to enable the bidirectional transference of adipose fat and blood glucose from the liver, and are a major component of human skin oils. (Wikipedia) De novo biosynthesis of triglycerides is also known as the phosphatidic acid pathway, and it is mainly associated with the liver and adipose tissue. All membrane-localized enzymes are coloured dark green in the image. First, dihydroxyacetone phosphate (or glycerone phosphate) from glycolysis is used by the cytosolic enzyme glycerol-3-phosphate dehydrogenase [NAD(+)] to synthesize sn-glycerol 3-phosphate. Second, the mitochondrial outer membrane enzyme glycerol-3-phosphate acyltransferase esterifies an acyl-group to the sn-1 position of sn-glycerol 3-phosphate to form 1-acyl-sn-glycerol 3-phosphate (lysophosphatidic acid or LPA). The next three steps are localized to the endoplasmic reticulum membrane. The enzyme 1-acyl-sn-glycerol-3-phosphate acyltransferase converts LPA into phosphatidic acid (1,2-diacyl-sn-glycerol 3-phosphate) by esterifying an acyl-group to the sn-2 position of the glycerol backbone. Next, magnesium-dependent phosphatidate phosphatase catalyzes the conversion of phosphatidic acid into diacylglycerol. Last, the enzyme diacylglycerol O-acyltransferase synthesizes triacylglycerol from diacylglycerol and a fatty acyl-CoA.

References:
PMID 16305752, PMID 16276094, PMID 11860120, PMID 19393038, PMID 11827942, PMID 12077321

Pathway: De Novo Triacylglycerol Biosynthesis TG(18:0/22:5(7Z,10Z,13Z,16Z,19Z)/18:4(6Z,9Z,12Z,15Z)) (SMP0152524, PW154193)